KBase model GCF_002073715.2: Terpenoid backbone biosynthesis
Organism: Neisseria mucosa
12 reactions and 8 genes.
The model file names no subsystems; reactions are grouped by the subsystem or pathway that their identifiers have in BiGG, VMH, KEGG or MetaCyc, so a group may be only a fragment of its pathway.

1. dimethyallyl diphosphate:NADP+ oxidoreductase, EC 1.17.1.2
   NADPH + H+ + 1-Hydroxy-2-methyl-2-butenyl 4-diphosphate → H2O + NADP + DMAPP  (cytosol)
   Genes: A6J88_RS19840
   KEGG R07219

2. Dimethylallyl-diphosphate:isopentenyl-diphosphate, EC 2.5.1.1
   Isopentenyldiphosphate + DMAPP → PPi + H+ + Geranyldiphosphate  (cytosol)
   Genes: A6J88_RS17570 and A6J88_RS19260
   KEGG R01658

3. Geranyl-diphosphate:isopentenyl-diphosphate geranyltrans-transferase, EC 2.5.1.10
   Isopentenyldiphosphate + Geranyldiphosphate → PPi + H+ + Farnesyldiphosphate  (cytosol)
   Genes: A6J88_RS19260 and A6J88_RS17570
   KEGG R02003

4. trans,trans-Farnesyl-diphosphate:isopentenyl-diphosphate farnesyltranstransferase, EC 2.5.1.29
   Isopentenyldiphosphate + Farnesyldiphosphate → PPi + H+ + Geranylgeranyl diphosphate  (cytosol)
   Genes: A6J88_RS19260
   KEGG R02061

5. Undecaprenyl diphosphate synthase, EC 2.5.1.31
   8 Isopentenyldiphosphate + Farnesyldiphosphate ⇌ 8 PPi + 8 H+ + Bactoprenyl diphosphate  (cytosol)
   Genes: A6J88_RS16685

6. 1-Deoxy-D-xylulose-5-phosphate isomeroreductase, EC 1.1.1.267
   NADP + 2-C-methyl-D-erythritol4-phosphate ⇌ NADPH + H+ + 1-deoxy-D-xylulose5-phosphate  (cytosol)
   Genes: A6J88_RS16670
   KEGG R05688

7. 1-hydroxy-2-methyl-2-(E)-butenyl 4-diphosphate reductase (dmpp), EC 1.17.1.2
   NADH + H+ + 1-Hydroxy-2-methyl-2-butenyl 4-diphosphate → H2O + NAD + DMAPP  (cytosol)
   Genes: A6J88_RS19840
   KEGG R08210

8. isopentenyl-diphosphate:NAD+ oxidoreductase, EC 1.17.1.2
   NADH + H+ + 1-Hydroxy-2-methyl-2-butenyl 4-diphosphate → H2O + NAD + Isopentenyldiphosphate  (cytosol)
   Genes: A6J88_RS19840
   KEGG R08209

9. CTP: 2-C-Methyl-D-erythritol 4-phosphate cytidylyltransferase, EC 2.7.7.60
   CTP + 2-C-methyl-D-erythritol4-phosphate ⇌ PPi + 4--cytidine5-diphospho-2-C-methyl-D-erythritol  (cytosol)
   Genes: A6J88_RS22425
   KEGG R05633

10. ATP:4-(Cytidine 5'-diphospho)-2-C-methyl-D-erythritol 2-phosphotransferase, EC 2.7.1.148
   ATP + 4--cytidine5-diphospho-2-C-methyl-D-erythritol ⇌ ADP + H+ + 2-phospho-4--cytidine5-diphospho-2-C-methyl-D-erythritol  (cytosol)
   Genes: A6J88_RS27280
   KEGG R05634

11. 2-Phospho-4-(cytidine 5'-diphospho)-2-C-methyl-D-erythritol CMP-lyase (cyclizing), EC 4.6.1.12
   2-phospho-4--cytidine5-diphospho-2-C-methyl-D-erythritol ⇌ CMP + 2-C-methyl-D-erythritol2-4-cyclodiphosphate  (cytosol)
   Genes: A6J88_RS22575
   KEGG R05637

12. isopentenyl-diphosphate:NAD(P)+ oxidoreductase, EC 1.17.1.2
   NADPH + H+ + 1-Hydroxy-2-methyl-2-butenyl 4-diphosphate → H2O + NADP + Isopentenyldiphosphate  (cytosol)
   Genes: A6J88_RS19840
   KEGG R05884